Proline, 4-hydroxyproline uptake and utilization in Legionella pneumophila subsp. pneumophila str. Philadelphia 1
Subsystem of Legionella pneumophila subsp. pneumophila str. Philadelphia 1 SEED model (ModelSEED/ProjectNotebooks), a genome-scale metabolic model of Legionella pneumophila subsp. pneumophila str. Philadelphia 1. It holds 3 reactions and 1 gene.

1. L-Glutamate 5-semialdehyde:NAD+ oxidoreductase (rxn00183), EC 1.5.1.12
   H2O + NAD + L-Glutamate5-semialdehyde ⇌ NADH + L-Glutamate + 2 H+  (cytosol)
   Genes: peg.520

2. trans-4-Hydroxy-L-proline:NAD+ oxidoreductase (rxn02359), EC 1.5.1.12
   FAD + trans-4-Hydroxy-L-proline ⇌ FADH2 + 3-Hydroxy-L-1-pyrroline-5-carboxylate  (cytosol)
   Genes: peg.520

3. Proline dehydrogenase (rxn09188), EC 1.5.99.8
   FAD + L-Proline ⇌ FADH2 + 1-Pyrroline-5-carboxylate  (cytosol)
   Genes: peg.520